One subsystem of Path2Models BMID000000140425, a genome-scale metabolic model of Gramella forsetii (strain KT0803): 2 reactions and 3 genes.
The model assigns no subsystems; reactions are grouped by the KEGG pathway of their KEGG reaction, so a group may be only a fragment of its pathway. Arrows are two-way because the pipeline did not curate directions.

1. Phosphonoacetate phosphonohydrolase, EC 3.11.1.2
   H2O + hydrogen phosphonatoacetate(2-) <=> H(+) + acetate + phosphate  (intracellular)
   Genes: GFO_0061 or MetaCyc_GI79_61_MONOMER

2. alpha-D-Ribose-1,2-cyclic-phosphate-5-phosphate + H2O <=> D-Ribose 1,5-bisphosphate, EC 3.1.4.55
   kegg_C20440 + H2O <=> alpha-D-ribose 1,5-bisphosphate  (intracellular)
   Genes: GFO_1449

Genes: GFO_0061, MetaCyc_GI79_61_MONOMER, GFO_1449

Subsystem: Phosphonate and phosphinate metabolism